One subsystem of GCA_000742135.1 (dienerlab/2026_strain_course), a genome-scale metabolic model of an organism or community that the file does not name: 14 reactions and 22 genes.

reaction | equation | compartment | EC | gene rule | PMID
4-hydroxybenzaldehyde:NAD+ oxidoreductase | H2O + NAD + p-Hydroxybenzaldehyde ⇌ 2 H+ + NADH + 4-Hydroxybenzoate | cytosol | 1.2.1.28 | KN046818_1_1027 or KN046818_1_1071 or KN046818_1_1491 or KN046818_1_1497 or KN046818_1_1904 or KN046818_1_1952 or KN046818_1_2340 or KN046818_1_3190 or KN046818_1_389 or KN046818_1_706 | -
Aromatic alcohol:NAD+ oxidoreductase | NAD + Phenylcarbinol ⇌ H+ + NADH + Benzaldehyde | cytosol | 1.1.1.90 | KN046818_1_2368 | -
Benzaldehyde:NAD+ oxidoreductase | H2O + NAD + Benzaldehyde ⇌ 2 H+ + NADH + Benzoate | cytosol | 1.2.1.29 | KN046818_1_1071 or KN046818_1_1491 or KN046818_1_1497 or KN046818_1_1904 or KN046818_1_1952 or KN046818_1_2089 or KN046818_1_2340 or KN046818_1_2345 or KN046818_1_3190 or KN046818_1_389 or KN046818_1_706 | -
cyclohexanol:NAD+ oxidoreductase | H+ + NADH + Cyclohexanone ⇌ NAD + Hexalin | cytosol | 1.1.1.90 | KN046818_1_2368 | -
Phenylethylalcohol:NAD+ oxidoreductase | NAD + 2-phenylethanol ⇌ H+ + NADH + alpha-Tolualdehyde | cytosol | 1.1.1.1 | KN046818_1_1669 or KN046818_1_2272 or KN046818_1_2368 or KN046818_1_2375 or KN046818_1_2583 or KN046818_1_3068 or KN046818_1_3426 or KN046818_1_3820 or KN046818_1_4698 | -
4-Hydroxyphenylethanol:NAD+ oxidoreductase | NAD + Tyrosol ⇌ H+ + NADH + 4-Hydroxyphenylacetaldehyde | cytosol | 1.1.1.1 | KN046818_1_1669 or KN046818_1_2272 or KN046818_1_2368 or KN046818_1_2375 or KN046818_1_2583 or KN046818_1_3068 or KN046818_1_3426 or KN046818_1_3820 or KN046818_1_4698 | -
p-Cumic alcohol:NAD+ oxidoreductase | NAD + p-Cumic alcohol ⇌ H+ + NADH + Cuminaldehyde | cytosol | 1.1.1.90 | KN046818_1_2368 | -
4-Methylbenzyl alcohol:NAD+ oxidoreductase | NAD + 4-Tolylcarbinol ⇌ H+ + NADH + p-Tolualdehyde | cytosol | 1.1.1.90 | KN046818_1_2368 | -
p-Methylbenzaldehyde:NADP+ oxidoreductase | H2O + NADP + p-Tolualdehyde ⇌ 2 H+ + NADPH + Toluate | cytosol | 1.2.1.28 | KN046818_1_3190 or KN046818_1_3591 | -
Benzyl alcohol dehydrogenase | NAD + 3-methylbenzylalcohol ⇌ H+ + NADH + m-Tolualdehyde | cytosol | 1.1.1.90 | KN046818_1_2368 | -
rxn03935 | H2O + NADP + m-Tolualdehyde ⇌ 2 H+ + NADPH + m-toluate | cytosol | 1.2.1.28 | KN046818_1_3190 or KN046818_1_3591 | -
rxn03650 | NAD + 2-Methylbenzyl alcohol ⇌ H+ + NADH + o-Tolualdehyde | cytosol | 1.1.1.90 | KN046818_1_2368 | -
rxn03934 | H2O + NADP + o-Tolualdehyde ⇌ 2 H+ + NADPH + o-Toluate | cytosol | 1.2.1.28 | KN046818_1_3190 or KN046818_1_3591 | -
3-hydroxybenzaldehyde:NAD+ oxidoreductase | H2O + NAD + 3-Hydroxybenzaldehyde ⇌ 2 H+ + NADH + 3-Hydroxybenzoate | cytosol | 1.2.1.28 | KN046818_1_1027 or KN046818_1_1071 or KN046818_1_1491 or KN046818_1_1497 or KN046818_1_1904 or KN046818_1_1952 or KN046818_1_2340 or KN046818_1_3190 or KN046818_1_389 or KN046818_1_706 | -

Subsystem: 3-chlorotoluene degradation II